Model Exported from COBRA Toolbox (hongzhonglu/yeast_GEM_multi_omics_analysis): Glycolysis / gluconeogenesis
Organism: Saccharomyces cerevisiae S288C
31 reactions and 42 genes.

1. mitochondrial alcohol dehydrogenase (r_0165)
   acetaldehyde + H+ + NADH -> ethanol + NAD  (cytoplasm)
   Genes: ADH4 or ADH3

2. aldehyde dehydrogenase (acetylaldehyde, NAD) (r_0174)
   acetaldehyde + H2O + NAD -> acetate + 2 H+ + NADH  (cytoplasm)
   Genes: ALD4

3. D-fructose 1-phosphate D-glyceraldehyde-3-phosphate-lyase (r_0322)
   D-fructose 1-phosphate <-> D-glyceraldehyde + dihydroxyacetone phosphate  (cytoplasm)
   Genes: FBA1

4. fructose-bisphosphate aldolase (r_0450)
   D-fructose 1,6-bisphosphate <-> dihydroxyacetone phosphate + glyceraldehyde 3-phosphate  (cytoplasm)
   Genes: FBA1

5. sedoheptulose 1,7-bisphosphate D-glyceraldehyde-3-phosphate-lyase (r_0990)
   sedoheptulose 1,7-bisphosphate <-> D-erythrose 4-phosphate + dihydroxyacetone phosphate  (cytoplasm)
   Genes: FBA1

6. triose-phosphate isomerase (r_1054)
   dihydroxyacetone phosphate <-> glyceraldehyde 3-phosphate  (cytoplasm)
   Genes: TPI1

7. glyceraldehyde-3-phosphate dehydrogenase (r_0486)
   glyceraldehyde 3-phosphate + NAD + phosphate <-> 1,3-bisphospho-D-glycerate + H+ + NADH  (cytoplasm)
   Genes: TDH3 or TDH1 or TDH2

8. diphosphoglyceromutase (r_0356)
   1,3-bisphospho-D-glycerate <-> 2,3-bisphospho-D-glyceric acid + H+  (cytoplasm)
   Genes: GPM1

9. phosphoglycerate kinase (r_0892)
   1,3-bisphospho-D-glycerate + ADP <-> 3-phosphonato-D-glycerate(3-) + ATP  (cytoplasm)
   Genes: PGK1

10. phosphoglycerate mutase (r_0893)
   3-phosphonato-D-glycerate(3-) <-> 2-phospho-D-glyceric acid  (cytoplasm)
   Genes: YOR283W or GPM1

11. enolase (r_0366)
   2-phospho-D-glyceric acid <-> H2O + phosphoenolpyruvate  (cytoplasm)
   Genes: ERR2 or ENO1 or ENO2 or ERR3 or ERR1

12. pyruvate kinase (r_0962)
   ADP + H+ + phosphoenolpyruvate -> ATP + pyruvate  (cytoplasm)
   Genes: CDC19 or PYK2

13. pyruvate decarboxylase (r_0959)
   H+ + pyruvate -> acetaldehyde + carbon dioxide  (cytoplasm)
   Genes: PDC6 or PDC1 or PDC5

14. aldehyde dehydrogenase (acetaldehyde, NADP) (r_0173)
   acetaldehyde + H2O + NADP(+) -> acetate + 2 H+ + NADPH  (cytoplasm)
   Genes: ALD6

15. pyruvate decarboxylase (acetoin-forming) (r_0960)
   acetaldehyde + H+ + pyruvate -> (R)-acetoin + carbon dioxide  (cytoplasm)
   Genes: PDC6 or PDC1 or PDC5

16. alcohol dehydrogenase, (acetaldehyde to ethanol) (r_2115)
   acetaldehyde + H+ + NADH -> ethanol + NAD  (cytoplasm)
   Genes: ADH5 or ADH1

17. alcohol dehydrogenase (ethanol to acetaldehyde) (r_0163)
   ethanol + NAD -> acetaldehyde + H+ + NADH  (cytoplasm)
   Genes: ADH2

18. acetaldehyde dehydrogenase (r_2116)
   acetaldehyde + H2O + NAD -> acetate + 2 H+ + NADH  (cytoplasm)
   Genes: HFD1 or ALD2 or ALD5 or ALD4
   Note: MetaNetX ID curated (PR #220) | KEGG ID curated (PR #220) | model.S(601,851) curated (PR #222)

19. hexokinase (D-fructose:ATP) (r_0533)
   ATP + D-fructose -> ADP + D-fructose 6-phosphate + H+  (cytoplasm)
   Genes: NGK1 or HXK1 or HXK2

20. glucose-6-phosphate isomerase (r_0467)
   D-glucose 6-phosphate <-> D-fructose 6-phosphate  (cytoplasm)
   Genes: PGI1
   Note: alternative MetaNetX ID MNXR130328 (PR #220)

21. phosphofructokinase (r_0886)
   ATP + D-fructose 6-phosphate -> ADP + D-fructose 1,6-bisphosphate + H+  (cytoplasm)
   Genes: PFK1 and PFK2

22. hexokinase (D-glucose:ATP) (r_0534)
   ATP + D-glucose -> ADP + D-glucose 6-phosphate + H+  (cytoplasm)
   Genes: NGK1 or GLK1 or HXK1 or HXK2 or EMI2

23. hexokinase (D-mannose:ATP) (r_0535)
   ATP + D-mannose -> ADP + D-mannose 6-phosphate + H+  (cytoplasm)
   Genes: NGK1 or HXK1 or HXK2

24. pyruvate dehydrogenase (r_0961)
   coenzyme A + NAD + pyruvate -> acetyl-CoA + carbon dioxide + NADH  (cytoplasm)
   Genes: PDB1 and PDA1 and LPD1 and PDX1 and LAT1

25. ATP:D-fructose 6-phosphotransferase (r_4283)
   ATP + D-fructose -> ADP + H+ + beta-D-Fructose 6-phosphate  (cytoplasm)
   Genes: NGK1
   Note: added after new annotation (PR #142)

26. ATP:beta-D-glucose 6-phosphotransferase (r_4284)
   ATP + beta-D-Glucose -> ADP + H+ + beta-D-Glucose 6-phosphate  (cytoplasm)
   Genes: NGK1
   Note: added after new annotation (PR #142)

27. ATP:alpha-D-glucose 6-phosphotransferase (r_4285)
   ATP + alpha-D-Glucose -> ADP + H+ + alpha-D-Glucose 6-phosphate  (cytoplasm)
   Genes: NGK1
   Note: added after new annotation (PR #142)

28. ATP:D-glucosamine 6-phosphotransferase (r_4286)
   ATP + D-Glucosamine -> ADP + alpha-D-glucosamine 6-phosphate + H+  (cytoplasm)
   Genes: NGK1
   Note: added after new annotation (PR #142)

29. ATP:D-fructose 6-phosphotransferase (r_4287)
   ATP + beta-D-Fructose -> ADP + H+ + beta-D-Fructose 6-phosphate  (cytoplasm)
   Genes: NGK1
   Note: added after new annotation (PR #142)

30. phosphofructokinase (s7p) (r_0887)
   ATP + sedoheptulose 7-phosphate -> ADP + H+ + sedoheptulose 1,7-bisphosphate  (cytoplasm)
   Genes: PFK1 and PFK2

31. sedoheptulose bisphosphatase (r_2126)
   H2O + sedoheptulose 1,7-bisphosphate -> phosphate + sedoheptulose 7-phosphate  (cytoplasm)
   Genes: SHB17
   Note: model.S(610,855) curated (PR #222)